Gut microbiome atlas model msp_0985: Purine metabolism
Organism: [Mycoplasma] sp. CAG:472 (metagenomic species pangenome msp_0985)
43 reactions.
The model file names no subsystems; reactions are grouped by the subsystem or pathway that their identifiers have in BiGG, VMH, KEGG or MetaCyc, so a group may be only a fragment of its pathway.

reaction | equation | compartment | EC | gene rule | PMID
ATP phosphohydrolase (protein-secreting) | H2O + ATP => ADP + Phosphate + H+ | cytosol | 3.6.1.3, 3.6.1.5, 3.6.1.8, 3.6.1.15, 3.6.3.1, 3.6.3.2, 3.6.3.3, 3.6.3.4, 3.6.3.5, 3.6.3.6, 3.6.3.7, 3.6.3.8, 3.6.3.9, 3.6.3.10, 3.6.3.11, 3.6.3.12, 3.6.3.14, 3.6.3.15, 3.6.3.16, 3.6.3.17, 3.6.3.18, 3.6.3.19, 3.6.3.20, 3.6.3.21, 3.6.3.22, 3.6.3.23, 3.6.3.24, 3.6.3.25, 3.6.3.26, 3.6.3.27, 3.6.3.28, 3.6.3.29, 3.6.3.30, 3.6.3.31, 3.6.3.32, 3.6.3.33, 3.6.3.34, 3.6.3.35, 3.6.3.36, 3.6.3.37, 3.6.3.38, 3.6.3.39, 3.6.3.40, 3.6.3.41, 3.6.3.42, 3.6.3.43, 3.6.3.44, 3.6.3.46, 3.6.3.47, 3.6.3.48, 3.6.3.49, 3.6.3.50, 3.6.3.51, 3.6.3.52, 3.6.3.53, 3.6.4.1, 3.6.4.2, 3.6.4.3, 3.6.4.4, 3.6.4.5, 3.6.4.6, 3.6.4.7, 3.6.4.8, 3.6.4.9, 3.6.4.10, 3.6.4.11, 3.6.1.- | - | -
ATP pyrophosphate-lyase (cyclizing) | ATP => PPi + cAMP | cytosol | 4.6.1.1 | - | -
ATP:AMP phosphotransferase | ATP + AMP <=> 2 ADP | cytosol | 2.7.4.3 | - | -
ATP:carbamate phosphotransferase | ATP + CO2 + NH3 <=> ADP + H+ + Carbamoylphosphate | cytosol | 2.7.2.2 | - | -
AMP phosphoribohydrolase | H2O + AMP <=> ribose-5-phosphate + Adenine | cytosol | 3.2.2.4 | - | -
Adenine aminohydrolase | H2O + H+ + Adenine => NH3 + HYXN | cytosol | 3.5.4.2 | - | -
IMP:pyrophosphate phosphoribosyltransferase | PRPP + HYXN => PPi + IMP | cytosol | 2.4.2.8 | - | -
IMP:NAD+ oxidoreductase | H2O + NAD + IMP <=> NADH + H+ + XMP | cytosol | 1.1.1.205 | - | -
Xanthosine-5'-phosphate:L-glutamine amido-ligase (AMP-forming) | H2O + ATP + L-Glutamine + XMP => PPi + AMP + L-Glutamate + H+ + GMP | cytosol | 6.3.5.2 | - | -
ATP:(d)GMP phosphotransferase | ATP + GMP <=> ADP + GDP | cytosol | 2.7.4.8 | - | -
NADH:guanosine-5'-phosphate oxidoreductase(deaminating) | NADPH + 2 H+ + GMP => NADP + NH3 + IMP | cytosol | 1.6.6.8, 1.7.1.7 | - | -
inosine:orthophosphate ribosyltransferase | Phosphate + H+ + Inosine <=> HYXN + Ribose 1-phosphate | cytosol | 2.4.2.1, 2.4.2.15 | - | -
Deoxyinosine:orthophosphate ribosyltransferase | Phosphate + H+ + Deoxyinosine <=> HYXN + deoxyribose-1-phosphate | cytosol | 2.4.2.1, 2.4.2.4 | - | -
Deoxyguanosine:orthophosphate ribosyltransferase | Phosphate + H+ + Deoxyguanosine <=> Guanine + deoxyribose-1-phosphate | cytosol | 2.4.2.1, 2.4.2.4 | - | -
GMP:pyrophosphate phosphoribosyltransferase | PRPP + Guanine => PPi + GMP | cytosol | 2.4.2.7, 2.4.2.8, 2.4.2.22 | - | -
Guanine aminohydrolase | H2O + H+ + Guanine => NH3 + XAN | cytosol | 3.5.4.3 | - | -
XMP:pyrophosphate phosphoribosyltransferase | PRPP + XAN => PPi + XMP | cytosol | 2.4.2.22, 2.4.2.8 | - | -
Xanthosine:orthophosphate ribosyltransferase | Phosphate + H+ + Xanthosine <=> XAN + Ribose 1-phosphate | cytosol | 2.4.2.1 | - | -
Adenosine:orthophosphate ribosyltransferase | Phosphate + H+ + Adenosine <=> Adenine + Ribose 1-phosphate | cytosol | 2.4.2.1 | - | -
Deoxyadenosine:orthophosphate ribosyltransferase | Phosphate + H+ + Deoxyadenosine <=> Adenine + deoxyribose-1-phosphate | cytosol | 2.4.2.1, 2.4.2.4 | - | -
guanosine:orthophosphate ribosyltransferase | Phosphate + H+ + Guanosine <=> Guanine + Ribose 1-phosphate | cytosol | 2.4.2.1, 2.4.2.15 | - | -
Guanosine 5'-triphosphate pyrophosphohydrolase | H2O + GTP => PPi + GMP | cytosol | 3.6.1.8, 3.6.1.19 | - | -
ATP:GTP 3'-pyrophosphotransferase | ATP + GTP => AMP + Guanosine 5'-triphosphate,3'-diphosphate | cytosol | 2.7.6.5 | - | -
Guanosine 3'-diphosphate 5'-triphosphate 5'-phosphohydrolase | H2O + Guanosine 5'-triphosphate,3'-diphosphate => Phosphate + H+ + Guanosine 3',5'-bis(diphosphate) | cytosol | 3.6.1.11, 3.6.1.40 | - | -
GTP:pyruvate O2-phosphotransferase | GDP + Phosphoenolpyruvate => Pyruvate + GTP | cytosol | 2.7.1.40 | - | -
GTP pyrophosphate-lyase (cyclizing) | GTP => PPi + cGMP | cytosol | 4.6.1.1, 4.6.1.2 | - | -
Inosine 5'-triphosphate pyrophosphohydrolase | H2O + ITP => PPi + IMP | cytosol | 3.6.1.8, 3.6.1.19 | - | -
ADPribose ribophosphohydrolase | H2O + ADPribose => AMP + ribose-5-phosphate | cytosol | 3.6.1.13 | - | -
5-Phosphoribosylamine:pyrophosphate phosphoribosyltransferase | H2O + L-Glutamine + PRPP => PPi + L-Glutamate + 5-Phosphoribosylamine | cytosol | 2.4.2.14 | - | -
5-Phospho-D-ribosylamine:glycine ligase (ADP-forming) | ATP + Glycine + 5-Phosphoribosylamine => ADP + Phosphate + H+ + GAR | cytosol | 6.3.4.13 | - | -
dGTP triphosphohydrolase | H+ + Deoxyguanosine + Triphosphate => H2O + dGTP | cytosol | 3.1.5.1 | - | -
2'-Deoxyguanosine 5'-triphosphate pyrophosphohydrolase | H2O + dGTP => PPi + dGMP | cytosol | 3.6.1.19 | - | -
ATP:(d)GMP phosphotransferase | ATP + dGMP <=> ADP + dGDP | cytosol | 2.7.4.12, 2.7.4.8 | - | -
XTP pyrophosphohydrolase | H2O + XTP => PPi + XMP | cytosol | 3.6.1.19 | - | -
2'-Deoxyinosine-5'-triphosphate pyrophosphohydrolase | H2O + dITP => PPi + dIMP | cytosol | 3.6.1.19 | - | -
2',3'-Cyclic AMP 3'-nucleotidohydrolase | H2O + 2',3'-Cyclic AMP => 3'-AMP | cytosol | 3.1.4.16 | - | -
3'-Adenosine monophosphate phosphohydrolase | H2O + 3'-AMP => Phosphate + H+ + Adenosine | cytosol | 3.1.3.6 | - | -
5'-Phosphoribosylformylglycinamide:L-glutamine amido-ligase | H2O + ATP + L-Glutamine + N-Formyl-GAR => ADP + Phosphate + L-Glutamate + H+ + 5'-Phosphoribosylformylglycinamidine | cytosol | 6.3.5.3 | - | -
2-(Formamido)-N1-(5-phosphoribosyl)acetamidine cyclo-ligase | ATP + 5'-Phosphoribosylformylglycinamidine <=> ADP + Phosphate + H+ + AIR | cytosol | 6.3.3.1 | - | -
2',3'-Cyclic GMP 3'-nucleotidohydrolase | H2O + 2',3'-Cyclic GMP => Gp | cytosol | 3.1.4.16 | - | -
Guanosine 3'-phosphate phosphohydrolase | H2O + Gp => Phosphate + H+ + Guanosine | cytosol | 3.1.3.6 | - | -
Ribonucleotide reductase: GDP | GDP + trdrd => H2O + dGDP + trdox | cytosol | 1.17.4.1 | - | -
Ribonucleotide reductase: GTP | GTP + trdrd => H2O + dGTP + trdox | cytosol | 1.17.4.2 | - | -